biotin-carboxyl carrier protein assembly in Bacteroides caecimuris
Subsystem of I48 (AGStecher/OMM12-Resource), a genome-scale metabolic model of Bacteroides caecimuris. It holds 3 reactions and 2 genes.

reaction | equation | compartment | EC | gene rule | PMID
Acetyl-CoA carbon-dioxide ligase | Acetyl-CoA + carboxybiotin => Malonyl-CoA + BIOT | cytosol | 2.1.3.15 | QQR16832_1 | -
biotin-carboxyl-carrier-protein:carbon-dioxide ligase (ADP-forming) | ATP + H2CO3 + Holo-[carboxylase] => H+ + ADP + Phosphate + Carboxybiotin-carboxyl-carrier protein | cytosol | 6.3.4.14 | QQR16735_1 | -
Acetyl-CoA:carbon-dioxide ligase (ADP-forming) | Acetyl-CoA + Carboxybiotin-carboxyl-carrier protein => Malonyl-CoA + Holo-[carboxylase] | cytosol | 2.1.3.15 | QQR16832_1 | -

Genes: QQR16832_1, QQR16735_1